AGORA2 Cutibacterium acnes HL099PA1: Unassigned
Organism: Cutibacterium acnes HL099PA1
5 reactions and 22 genes.

1. Propanoate:CoA ligase (AMP-forming) irreversible
   ATP + H+ + Propionate → Propinol adenylate + Diphosphate  (cytosol)
   Genes: HMPREF9343_RS04395 or HMPREF9343_RS13215 or HMPREF9343_RS04400

2. Propinol Adenylate:Coa Ligase (AMP-Forming) Ec:6.2.1.17 Ec:6.2.1.1
   Propinol adenylate + CoA ⇌ AMP + H+ + Propanoyl-CoA  (cytosol)
   Genes: HMPREF9343_RS13215 or HMPREF9343_RS04395 or HMPREF9343_RS04400

3. ATP:(R)-Glycerate 3-Phosphotransferase Ec:2.7.1.31
   ATP + D-glycerate → 3-Phospho-D-glycerate + ADP + H+  (cytosol)
   Genes: (HMPREF9343_RS06930 or HMPREF9343_RS12590 or HMPREF9343_RS05990 or HMPREF9343_RS01040 or WP_073842130.1 or HMPREF9343_RS04205 or HMPREF9343_RS13135 or HMPREF9343_RS0111765 or HMPREF9343_RS0112120 or HMPREF9343_RS08145 or HMPREF9343_RS11710 or HMPREF9343_RS13140 or HMPREF9343_RS01500 or HMPREF9343_RS04215 or HMPREF9343_RS13665 or HMPREF9343_RS04510) or (HMPREF9343_RS05945 or WP_002520548.1)

4. Isocitrate:NADP+ Oxidoreductase (Decarboxylating) Ec:1.1.1.42
   Isocitrate + NADP+ ⇌ oxalatosuccinate(3-) + H+ + NADPH  (cytosol)
   Genes: HMPREF9343_RS06630

5. Oxalosuccinate:NADP+ Oxidoreductase (Decarboxylating) Ec:1.1.1.42
   oxalatosuccinate(3-) + H+ → 2-Oxoglutarate + CO2  (cytosol)
   Genes: HMPREF9343_RS06630

Genes: HMPREF9343_RS06630, HMPREF9343_RS13215, HMPREF9343_RS04395, HMPREF9343_RS04400, HMPREF9343_RS06930, HMPREF9343_RS12590, HMPREF9343_RS05990, HMPREF9343_RS01040, WP_073842130.1, HMPREF9343_RS04205, HMPREF9343_RS13135, HMPREF9343_RS0111765, HMPREF9343_RS0112120, HMPREF9343_RS08145, HMPREF9343_RS11710, HMPREF9343_RS13140, HMPREF9343_RS01500, HMPREF9343_RS04215, HMPREF9343_RS13665, HMPREF9343_RS04510, HMPREF9343_RS05945, WP_002520548.1